One subsystem of Path2Models BMID000000141550, a genome-scale metabolic model of Carboxydothermus hydrogenoformans (strain Z-2901 / DSM 6008): 25 reactions and 50 genes.
The model assigns no subsystems; reactions are grouped by the KEGG pathway of their KEGG reaction, so a group may be only a fragment of its pathway. Arrows are two-way because the pipeline did not curate directions.

1. ATP:L-aspartate 4-phosphotransferase, EC 2.7.2.4
   ATP + L-aspartate(1-) <-> 4-phosphonato-L-aspartic acid(2-) + ADP  (intracellular)
   Genes: CHY_1155 or CHY_1909 or MetaCyc_GJCN_1154_MONOMER or MetaCyc_GJCN_1908_MONOMER
   KEGG R00480

2. L-Aspartate-4-semialdehyde:NADP+ oxidoreductase (phosphorylating), EC 1.2.1.11
   H(+) + 4-phosphonato-L-aspartic acid(2-) + NADPH <-> L-aspartate 4-semialdehyde + NADP(+) + phosphate  (intracellular)
   Genes: CHY_1154 or MetaCyc_GJCN_1153_MONOMER
   KEGG R02291

3. L-Homoserine:NAD+ oxidoreductase, EC 1.1.1.3
   H(+) + NADH(2-) + L-aspartate 4-semialdehyde <-> L-homoserine zwitterion + NAD(+)  (intracellular)
   Genes: CHY_1912
   KEGG R01773

4. ATP:L-homoserine O-phosphotransferase, EC 2.7.1.39
   H(+) + O-phosphonato-L-homoserine(2-) + ADP <-> ATP + L-homoserine zwitterion  (intracellular)
   Genes: CHY_1910 or MetaCyc_GJCN_1909_MONOMER
   KEGG R01771

5. L-homoserine:NADP+ oxidoreductase, EC 1.1.1.3
   H(+) + L-aspartate 4-semialdehyde + NADPH <-> L-homoserine zwitterion + NADP(+)  (intracellular)
   Genes: CHY_1912 or MetaCyc_GJCN_1911_MONOMER
   KEGG R01775

6. 3-Phospho-D-glycerate:NAD+ 2-oxidoreductase, EC 1.1.1.95
   H(+) + NADH(2-) + 3-phospho-hydroxypyruvate <-> 3-phospho-D-glycerate + NAD(+)  (intracellular)
   Genes: CHY_2698 or MetaCyc_GJCN_2696_MONOMER
   KEGG R01513

7. 2-Phospho-D-glycerate 2,3-phosphomutase, EC 5.4.2.1, 5.4.2.4
   3-phospho-D-glycerate <-> 2-phospho-D-glycerate  (intracellular)
   Genes: CHY_0283 or MetaCyc_GJCN_284_MONOMER
   KEGG R01518

8. ATP:(R)-glycerate 3-phosphotransferase, EC 2.7.1.31
   H(+) + 3-phospho-D-glycerate + ADP <-> D-glycerate + ATP  (intracellular)
   Genes: CHY_1268 or MetaCyc_GJCN_1267_MONOMER
   KEGG R01514

9. dihydrolipoylprotein:NAD+ oxidoreductase, EC 1.8.1.4
   H(+) + NADH(2-) + lipoylprotein <-> dihydrolipoylprotein + NAD(+)  (intracellular)
   Genes: CHY_0713
   KEGG R03815

10. S-aminomethyldihydrolipoylprotein:(6S)-tetrahydrofolate aminomethyltransferase (ammonia-forming), EC 2.1.2.10
   NH4(+) + dihydrolipoylprotein + (6R)-5,10-methylenetetrahydrofolate <-> (6S)-5,6,7,8-tetrahydrofolate + S(8)-aminomethyldihydrolipoylprotein  (intracellular)
   Genes: CHY_0489 or CHY_2557
   KEGG R04125

11. glycine:lipoylprotein oxidoreductase (decarboxylating and acceptor-aminomethylating), EC 1.4.4.2
   CO(2) + S(8)-aminomethyldihydrolipoylprotein <-> glycine + lipoylprotein  (intracellular)
   Genes: CHY_0491 or CHY_0492
   KEGG R03425

12. L-Allothreonine acetaldehyde-lyase, EC 4.1.2.48, 4.1.2.49, 4.1.2.5
   glycine + acetaldehyde <-> L-allothreonine zwitterion  (intracellular)
   Genes: CHY_0904
   KEGG R06171

13. 5,10-Methylenetetrahydrofolate:glycine hydroxymethyltransferase, EC 2.1.2.1
   (6R)-5,10-methylenetetrahydrofolate + H2O + glycine <-> L-serine + (6S)-5,6,7,8-tetrahydrofolate  (intracellular)
   Genes: CHY_2557 or CHY_0489 or MetaCyc_GJCN_2556_MONOMER
   KEGG R00945

14. L-serine ammonia-lyase, EC 4.2.1.13, 4.3.1.15, 4.3.1.17, 4.3.1.19
   NH4(+) + pyruvate <-> L-serine  (intracellular)
   Genes: CHY_0700 or CHY_0701 or CHY_2457 or CHY_2458 or CHY_0191 or CHY_2459 or MetaCyc_GJCN_700_MONOMER or MetaCyc_GJCN_701_MONOMER or MetaCyc_GJCN_2456_MONOMER or MetaCyc_GJCN_2457_MONOMER
   KEGG R00220

15. CDP-diacylglycerol:L-serine 3-phosphatidyltransferase, EC 2.7.8.8
   H(+) + CMP + 3-sn-phosphatidyl-L-serine <-> a CDP-diacylglycerol + L-serine  (intracellular)
   Genes: CHY_0922 or MetaCyc_GJCN_921_MONOMER
   KEGG R01800

16. L-serine hydro-lyase [adding 1-C-(indol-3-yl)glycerol 3-phosphate; L-tryptophan and glyceraldehyde-3-phosphate-forming], EC 4.2.1.20
   H2O + D-glyceraldehyde 3-phosphate + L-tryptophan zwitterion <-> L-serine + (1S,2R)-1-C-(indol-3-yl)glycerol 3-phosphate(2-)  (intracellular)
   Genes: CHY_0751 or CHY_1581 or CHY_1582 or MetaCyc_GJCN_751_MONOMER or MetaCyc_GJCN_1580_MONOMER or MetaCyc_GJCN_1581_MONOMER
   KEGG R02722

17. L-Serine:glyoxylate aminotransferase, EC 2.6.1.45
   L-serine + glyoxylate <-> glycine + 3-hydroxypyruvate  (intracellular)
   Genes: CHY_2557
   KEGG R00588

18. L-threonine acetaldehyde-lyase (glycine-forming), EC 4.1.2.48, 4.1.2.5
   glycine + acetaldehyde <-> L-threonine zwitterion  (intracellular)
   Genes: CHY_0904 or MetaCyc_GJCN_904_MONOMER
   KEGG R00751

19. L-threonine ammonia-lyase (2-oxobutanoate-forming), EC 4.3.1.19
   NH4(+) + 2-oxobutanoate <-> L-threonine zwitterion  (intracellular)
   Genes: CHY_0191 or CHY_2459 or MetaCyc_GJCN_192_MONOMER or MetaCyc_GJCN_2458_MONOMER
   KEGG R00996

20. O-phospho-L-homoserine phosphate-lyase (adding water;L-threonine-forming), EC 4.2.3.1, 4.2.99.2
   O-phosphonato-L-homoserine(2-) + H2O <-> L-threonine zwitterion + phosphate  (intracellular)
   Genes: CHY_1911 or MetaCyc_GJCN_1910_MONOMER
   KEGG R01466

21. L-threonine:NAD+ oxidoreductase, EC 1.1.1.103
   2 H(+) + NADH(2-) + L-2-amino-3-oxobutanoate <-> L-threonine zwitterion + NAD(+)  (intracellular)
   Genes: MetaCyc_GJCN_1306_MONOMER
   KEGG R01465

22. O-phospho-L-serine phosphohydrolase, EC 3.1.3.2, 3.1.3.26, 3.1.3.3, 3.1.3.8
   H2O + O-phospho-L-serine <-> L-serine + phosphate  (intracellular)
   KEGG R00582

23. D-serine ammonia-lyase, EC 4.3.1.18
   NH4(+) + pyruvate <-> D-serine zwitterion  (intracellular)
   Genes: CHY_0067 or MetaCyc_GJCN_67_MONOMER
   KEGG R00221

24. 3-Phosphoserine:2-oxoglutarate aminotransferase, EC 2.6.1.52
   2-oxoglutarate + O-phospho-L-serine <-> 3-phospho-hydroxypyruvate + L-glutamate  (intracellular)
   Genes: MetaCyc_GJCN_2697_MONOMER
   KEGG R04173

25. aminoacetone:oxygen oxidoreductase(deaminating), EC 1.4.3.21, 1.4.3.4
   NH4(+) + hydrogen peroxide + methylglyoxal <-> ammonioacetone + H2O + dioxygen  (intracellular)
   KEGG R02529

Subsystem: Glycine, serine and threonine metabolism